HOT1A3_RAST_annotation_gapfill_model_SEED_model (wosnat/HOT1A3-model): Streptomycin biosynthesis
Organism: an organism or community that the file does not name
6 reactions and 8 genes.
The model file names no subsystems; reactions are grouped by the subsystem or pathway that their identifiers have in BiGG, VMH, KEGG or MetaCyc, so a group may be only a fragment of its pathway.

1. ATP:D-glucose 6-phosphotransferase, EC 2.7.1.1, 2.7.1.2
   ATP + D-Glucose ⇌ ADP + H+ + D-glucose-6-phosphate  (cytosol_0)
   Genes: ACZ81_RS06990 or ACZ81_RS11740

2. dTTP:alpha-D-glucose-1-phosphate thymidylyltransferase, EC 2.7.7.24
   Glucose-1-phosphate + TTP → PPi + dTDPglucose  (cytosol_0)
   Genes: ACZ81_RS17055

3. dTDPglucose 4,6-hydro-lyase, EC 4.2.1.46
   dTDPglucose → H2O + dTDP-4-oxo-6-deoxy-D-glucose  (cytosol_0)
   Genes: ACZ81_RS13705 or ACZ81_RS17040

4. dTDP-4-dehydro-6-deoxy-D-glucose 3,5-epimerase, EC 5.1.3.13
   dTDP-4-oxo-6-deoxy-D-glucose ⇌ dTDP-4-oxo-L-rhamnose  (cytosol_0)
   Genes: ACZ81_RS17050

5. dTDP-6-deoxy-L-mannose:NADP+ 4-oxidoreductase, EC 1.1.1.133
   NADP + dTDP-rhamnose ⇌ NADPH + H+ + dTDP-4-oxo-L-rhamnose  (cytosol_0)
   Genes: ACZ81_RS17045

6. 1D myo Inositol 3 phosphate phosphohydrolase, EC 3.1.3.25
   H2O + Inositol 3-phosphate → Phosphate + L-Inositol  (cytosol_0)
   Genes: ACZ81_RS13565

Genes: ACZ81_RS06990, ACZ81_RS11740, ACZ81_RS17050, ACZ81_RS13705, ACZ81_RS17040, ACZ81_RS17055, ACZ81_RS13565, ACZ81_RS17045